Pathway: Riboflavin metabolism - Rossellomorea sp. DA94
KEGG pathway rod00740
Organism: Rossellomorea sp. DA94 (Prokaryotes > Bacteria > Bacilli > Rossellomorea)
Derived from the reference map by orthology, which does not show that the pathway is active here.
Only part of this genome's gene assignments is listed here.
Class: Metabolism > Metabolism of cofactors and vitamins

## Riboflavin biosynthesis, plants and bacteria, GTP => riboflavin/FMN/FAD (module M00125, complete in this genome)
Step 1: GTP => 2,5-Diamino-6-(5-phospho-D-ribosylamino)pyrimidin-4(3H)-one. Reaction R00425.
Step 2: 2,5-Diamino-6-(5-phospho-D-ribosylamino)pyrimidin-4(3H)-one => 5-Amino-6-(5'-phosphoribosylamino)uracil. 2,5-Diamino-6-(5-phospho-D-ribosylamino)pyrimidin-4(3H)-one + H2O <=> 5-Amino-6-(5'-phosphoribosylamino)uracil + Ammonia (R03459, EC 3.5.4.26). Catalysed by diaminohydroxyphosphoribosylaminopyrimidine deaminase / 5-amino-6-(5-phosphoribosylamino)uracil reductase: ribD (P8596_13655).
Step 3: 5-Amino-6-(5'-phosphoribosylamino)uracil => 5-Amino-6-(5'-phospho-D-ribitylamino)uracil. 5-Amino-6-(5'-phospho-D-ribitylamino)uracil + NADP+ <=> 5-Amino-6-(5'-phosphoribosylamino)uracil + NADPH + H+ (R03458, EC 1.1.1.193). Catalysed by diaminohydroxyphosphoribosylaminopyrimidine deaminase / 5-amino-6-(5-phosphoribosylamino)uracil reductase: ribD.
Step 4: 5-Amino-6-(5'-phospho-D-ribitylamino)uracil => 5-Amino-6-(1-D-ribitylamino)uracil. 5-Amino-6-(5'-phospho-D-ribitylamino)uracil + H2O <=> 5-Amino-6-(1-D-ribitylamino)uracil + Orthophosphate (R07280, EC 3.1.3.104). Catalysed by 5-amino-6-(5-phospho-D-ribitylamino)uracil phosphatase: P8596_08320.
Step 5: New starting compound: D-Ribulose 5-phosphate => L-3,4-Dihydroxybutan-2-one 4-phosphate. Reaction R07281.
Step 6: 5-Amino-6-(1-D-ribitylamino)uracil + L-3,4-Dihydroxybutan-2-one 4-phosphate => 6,7-Dimethyl-8-(D-ribityl)lumazine. 5-Amino-6-(1-D-ribitylamino)uracil + L-3,4-Dihydroxybutan-2-one 4-phosphate <=> 6,7-Dimethyl-8-(D-ribityl)lumazine + 2 H2O + Orthophosphate (R04457, EC 2.5.1.78). Catalysed by 6,7-dimethyl-8-ribityllumazine synthase: ribE (P8596_13640).
Step 7: 6,7-Dimethyl-8-(D-ribityl)lumazine => Riboflavin. 2 6,7-Dimethyl-8-(D-ribityl)lumazine <=> Riboflavin + 5-Amino-6-(1-D-ribitylamino)uracil (R00066, EC 2.5.1.9). Catalysed by riboflavin synthase: ribE (P8596_13650).
Step 8: Riboflavin => FMN. Reaction R00549.
Step 9: FMN => FAD. Reaction R00161.

## Modules complete in this genome
- Riboflavin biosynthesis, plants and bacteria, GTP => riboflavin/FMN/FAD (M00125)
